AGORA2 Cutibacterium acnes HL030PA1: Fructose and mannose metabolism
Organism: Cutibacterium acnes HL030PA1
21 reactions and 42 genes.

1. ATP:D-allose 6-phosphotransferase
   D-Allose + ATP <=> ADP + D-Allose 6-phosphate + H+  (cytosol)
   Genes: WP_032496338.1

2. D-Fructose 2-phosphate phosphatase
   beta-D-Fructose 2-phosphate + H2O <=> D-Fructose + H+ + phosphate  (cytosol)
   Genes: WP_032496525.1

3. D-Glucose:D-fructose oxidoreductase
   D-Fructose + D-glucose <=> Gluconolactone + D-glucitol  (cytosol)
   Genes: HMPREF9601_RS04400 or HMPREF9601_RS0111540

4. D-Sorbitol Dehydrogenase (D-Fructose Producing), EC 1.1.1.14, 1.1.1.15
   NAD+ + D-glucitol => D-Fructose + H+ + NADH  (cytosol)
   Genes: HMPREF9601_RS00265

5. Hexokinase (D-Fructose:ATP), EC 2.7.1.1, 2.7.1.4
   ATP + D-Fructose => ADP + D-Fructose 6-phosphate + H+  (cytosol)

6. ADP:D-fructose-6-phosphate 1-phosphotransferase
   ADP + D-Fructose 6-phosphate <=> AMP + D-Fructose 1,6-bisphosphate + H+  (cytosol)
   Genes: WP_002531362.1 or WP_002515739.1 or HMPREF9601_RS01700 or HMPREF9601_RS08790

7. Mannose-6-Phosphate Isomerase, EC 5.3.1.8
   D-Mannose 6-phosphate <=> D-Fructose 6-phosphate  (cytosol)
   Genes: (HMPREF9601_RS04745 or HMPREF9601_RS08745) or (WP_002517436.1 or WP_002515893.1)

8. Ketohexokinase, EC 2.7.1.3
   ATP + D-Fructose => ADP + D-Fructose 1-phosphate + H+  (cytosol)
   Genes: HMPREF9601_RS03070

9. D-Fructose 1-Phosphate D-Glyceraldehyde-3-Phosphate-Lyase, EC 4.1.2.13
   D-Fructose 1-phosphate <=> Dihydroxyacetone phosphate + D-Glyceraldehyde  (cytosol)
   Genes: HMPREF9601_RS10580

10. Triokinase, EC 2.7.1.28
   ATP + D-Glyceraldehyde => ADP + Glyceraldehyde 3-phosphate + H+  (cytosol)
   Genes: HMPREF9601_RS03780 or HMPREF9601_RS08140 or HMPREF9601_RS12720 or WP_073842130.1 or HMPREF9601_RS02120 or HMPREF9601_RS01165 or HMPREF9601_RS01810 or HMPREF9601_RS08895 or HMPREF9601_RS13065 or HMPREF9601_RS08445 or HMPREF9601_RS01125

11. xylose isomerase, EC 5.3.1.5
   D-glucose <=> D-Fructose  (cytosol)
   Genes: HMPREF9601_RS10060 or WP_002530768.1

12. ATP:erythritol 4-phosphotransferase
   ATP + Erythritol <=> ADP + D-Erythritol 4-phosphate  (cytosol)
   Genes: WP_002515920.1 or HMPREF9601_RS08470

13. Fructose-2, 6-Bisphosphate 2-Phosphatase, EC 3.1.3.46
   beta-D-fructofuranose 2,6-bisphosphate(4-) + H2O => D-Fructose 6-phosphate + phosphate  (cytosol)
   Genes: HMPREF9601_RS11955 or WP_002530739.1

14. L-fucose isomerase, EC 5.3.1.25
   L-fucose <=> L-fuculose  (cytosol)
   Genes: HMPREF9601_RS07770 or HMPREF9601_RS07765

15. Fucokinase, EC 2.7.1.52
   ATP + L-fucose => ADP + L-Fucose 1-phosphate + H+  (cytosol)
   Genes: WP_002517521.1 or HMPREF9601_RS09385

16. mannose-1-phosphate guanylyltransferase, EC 2.7.7.13
   GTP + H+ + D-Mannose 1-phosphate => GDP-alpha-D-mannose(2-) + Diphosphate  (cytosol)
   Genes: (HMPREF9601_RS03540 or WP_002514695.1) or (HMPREF9601_RS03540 or WP_002514695.1)

17. Mannose-1-Phosphate Guanylyltransferase (GDP), EC 2.7.7.22
   GDP + H+ + D-Mannose 1-phosphate => GDP-alpha-D-mannose(2-) + phosphate  (cytosol)

18. mannitol:NAD+ 1-oxidoreductase
   D-Mannitol + NAD+ <=> H+ + D-Mannose + NADH  (cytosol)
   Genes: WP_002530880.1

19. Hexokinase (D-Mannose:ATP), EC 2.7.1.1, 2.7.1.7
   ATP + D-Mannose => ADP + H+ + D-Mannose 6-phosphate  (cytosol)

20. Phosphomannomutase, irreversible
   D-Mannose 1-phosphate => D-Mannose 6-phosphate  (cytosol)
   Genes: WP_002531243.1

21. salicylaldehyde:NAD+ oxidoreductase
   H2O + NAD+ + Salicylaldehyde <=> 2 H+ + NADH + Salicylic acid, o-Hydroxybenzoic acid  (cytosol)
   Genes: WP_011183651.1 or HMPREF9601_RS04140